Porphyrin and chlorophyll metabolism in Buchnera aphidicola str. Sg (Schizaphis graminum)
Subsystem of KBase model GCF_000007365.1, a genome-scale metabolic model of Buchnera aphidicola str. Sg (Schizaphis graminum). It holds 18 reactions and 2 genes.
The model file names no subsystems; reactions are grouped by the subsystem or pathway that their identifiers have in BiGG, VMH, KEGG or MetaCyc, so a group may be only a fragment of its pathway.

reaction | equation | compartment | EC | gene rule | PMID
L-Glutamate:tRNA(Glu) ligase (AMP-forming) | ATP + L-Glutamate + tRNA-Glu => PPi + AMP + H+ + L-Glutamyl-tRNA-Glu | cytosol | 6.1.1.17, 6.1.1.24 | gltX | -
Fe(II):oxygen oxidoreductase | 2 H2O + 4 fe3 => O2 + 4 H+ + 4 Fe2+ | cytosol | 1.16.3.1 | - | -
protoheme ferro-lyase (protoporphyrin-forming) | Protoporphyrin + Fe2+ => Heme + 2 H+ | cytosol | 4.99.1.1 | - | -
protoheme IX farnesyltransferase | H2O + Heme + Farnesyldiphosphate <=> PPi + H+ + hemeO | cytosol | 2.5.1.- | cyoE | -
S-Adenosyl-L-methionine:uroporphyrin-III C-methyltransferase | Sirohydrochlorin + Fe2+ => 2 H+ + Siroheme | cytosol | 4.99.1.4 | - | -
Nicotinate-nucleotide:dimethylbenzimidazole phospho-D-ribosyltransferase | Nicotinate ribonucleotide + Dimethylbenzimidazole => H+ + Niacin + alpha-Ribazole 5'-phosphate | cytosol | 2.4.2.21 | - | -
alpha-ribazole 5-phosphate phosphatase | H2O + alpha-Ribazole 5'-phosphate => Phosphate + alpha-Ribazole | cytosol | 3.1.3.73 | - | -
Adenosylcobalamin 5'-phosphate synthase | alpha-Ribazole + Adenosylcobinamide-GDP => H+ + GMP + Calomide | cytosol | 2.7.8.26 | - | -
5-aminolevulinate hydro-lyase (adding 5-aminolevulinate and cyclizing; porphobilinogen-forming) | 2 5-Aminolevulinate => 2 H2O + H+ + Porphobilinogen | cytosol | 4.2.1.24 | - | -
porphobilinogen:(4-[2-carboxyethyl]-3-[carboxymethyl]pyrrol-2-yl)methyltransferase (hydrolysing) | H2O + 4 Porphobilinogen => 4 NH3 + Hydroxymethylbilane | cytosol | 2.5.1.61, 4.3.1.8 | - | -
Hydroxymethylbilane hydro-lyase(cyclizing) | Hydroxymethylbilane => H2O + UroporphyrinogenIII | cytosol | 4.2.1.75 | - | -
S-Adenosyl-L-methionine:uroporphyrin-III C-methyltransferase | 2 S-Adenosyl-L-methionine + UroporphyrinogenIII => 2 S-Adenosyl-homocysteine + H+ + Precorrin 2 | cytosol | 2.1.1.107 | - | -
S-Adenosyl-L-methionine:uroporphyrin-III C-methyltransferase | NAD + Precorrin 2 => NADH + 2 H+ + Sirohydrochlorin | cytosol | 1.3.1.76 | - | -
Uroporphyrinogen-III carboxy-lyase | 4 H+ + UroporphyrinogenIII => 4 CO2 + CoproporphyrinogenIII | cytosol | 4.1.1.37 | - | -
Protoporphyrinogen-IX:oxygen oxidoreductase | 6 H2O + 2 Protoporphyrin => 3 O2 + 2 ProtoporphyrinogenIX | cytosol | 1.3.3.4 | - | -
ATP:cobinamide Cobeta-adenosyltransferase | ATP + H+ + Cobinamide => Triphosphate + Adenosyl cobinamide | cytosol | 2.5.1.17 | - | -
Adenosyl cobinamide kinase | ATP + Adenosyl cobinamide => ADP + H+ + Adenosyl cobinamide phosphate | cytosol | 2.7.1.156 | - | -
Adenosyl cobinamide phosphate guanyltransferase | GTP + Adenosyl cobinamide phosphate => PPi + H+ + Adenosylcobinamide-GDP | cytosol | 2.7.7.62 | - | -